EMBL GEMs Lactobacillus acidophilus NCFM: Cysteine Metabolism
Organism: Lactobacillus acidophilus NCFM
13 reactions and 11 genes.
The model file names no subsystems; reactions are grouped by the subsystem or pathway that their identifiers have in BiGG, VMH, KEGG or MetaCyc, so a group may be only a fragment of its pathway.

1. Alanyl aminopeptidase (cys-gly) (AMPTASECG), EC 3.4.13.18
   Cys-Gly + H2O -> L-Cysteine + Glycine  (cytosol)
   Genes: YP_194046.1 or YP_194682.1

2. Cysteine synthase  Thiosulfate (AHSERL4), EC 2.5.1.47, 2.5.1.49, 4.2.99.8
   O-Acetyl-L-serine + Reduced thioredoxin + Thiosulfate <-> Acetate + L-Cysteine + H+ + Sulfite + Oxidized thioredoxin  (cytosol)
   Genes: YP_194102.1

3. Cysteine Desulfhydrase (CYSDS), EC 4.4.1.8
   L-Cysteine + H2O -> Hydrogen sulfide + Ammonium + Pyruvate  (cytosol)
   Genes: YP_193965.1

4. Cysteine synthase (CYSS), EC 2.5.1.65
   O-Acetyl-L-serine + Hydrogen sulfide -> Acetate + L-Cysteine + H+  (cytosol)
   Genes: YP_193962.1 or YP_194102.1

5. Cysteine desulfurase (CYSDSF)
   L-Cysteine -> L-Alanine + Sulfur  (cytosol)
   Genes: YP_193685.1

6. Cysteine synthase (CYSS_2), EC 2.5.1.47, 2.5.1.65
   O-Acetyl-L-serine + Hydrogen sulfide -> Acetate + L-Cysteine  (cytosol)
   Genes: YP_194102.1

7. Sulfite reductase  NADPH2 (SULR), EC 1.8.1.2
   5 H+ + 3 NADPH + Sulfite -> 3 H2O + Hydrogen sulfide + 3 NADP+  (cytosol)
   Genes: YP_193532.1

8. Sulfate adenyltransferase (SADT2), EC 2.7.7.4
   ATP + GTP + H2O + Sulfate -> Adenosine 5'-phosphosulfate + GDP + Phosphate + Diphosphate  (cytosol)
   Genes: YP_193737.1

9. Adenylyl-sulfate kinase (ADSK), EC 2.7.1.25
   Adenosine 5'-phosphosulfate + ATP -> ADP + H+ + 3'-Phosphoadenylyl sulfate  (cytosol)
   Genes: YP_194578.1

10. Phosphoadenylyl-sulfate reductase (thioredoxin) (PAPSR), EC 1.8.4.8
   3'-Phosphoadenylyl sulfate + Reduced thioredoxin -> 2 H+ + Adenosine 3',5'-bisphosphate + Sulfite + Oxidized thioredoxin  (cytosol)
   Genes: YP_193344.1

11. 3',5'-bisphosphate nucleotidase (BPNT), EC 3.1.3.7
   H2O + Adenosine 3',5'-bisphosphate -> AMP + Phosphate  (cytosol)

12. Serine O-acetyltransferase (SERAT), EC 2.3.1.30
   Acetyl-CoA + L-Serine <-> O-Acetyl-L-serine + CoA  (cytosol)
   Genes: YP_193094.1

13. O-acetyl-L-serine sulfhydrylase (SLCYSS), EC 2.5.1.47
   O-Acetyl-L-serine + Thiosulfate -> Acetate + S-Sulfo-L-cysteine  (cytosol)
   Genes: YP_194102.1